Nicotinate and nicotinamide metabolism in Clostridium botulinum CDC_1436
Subsystem of 1408283.5 (emmamglass/PATHGENN), a genome-scale metabolic model of Clostridium botulinum CDC_1436. It holds 17 reactions and 19 genes.
The model file names no subsystems; reactions are grouped by the subsystem or pathway that their identifiers have in BiGG, VMH, KEGG or MetaCyc, so a group may be only a fragment of its pathway.
Identifiers like cbi:CLJ_B0042 are KEGG genes, often of other species, which seem to stand in for this genome's matching genes.

1. NAD diphosphatase, EC 3.6.1.22, 3.6.1.9
   H2O + NAD -> AMP + 2 H+ + Nicotinamide ribonucleotide  (cytosol)
   Genes: cbi:CLJ_B0042 or bhu:bhn_I2652

2. Nicotinamide ribonucleotide phosphohydrolase, EC 3.1.3.5
   Nicotinamide ribonucleotide + H2O <-> N-Ribosylnicotinamide + Phosphate  (cytosol)
   Genes: cbi:CLJ_B0281 or tco:Theco_3574

3. N-ribosylnicotinamide ribohydrolase, EC 3.2.2.-, 3.2.2.1
   H2O + N-Ribosylnicotinamide -> beta-D-Ribofuranose + H+ + Nicotinamide  (cytosol)
   Genes: cbi:CLJ_B2851

4. Nicotinamidase, EC 3.5.1.19, 3.5.1.4
   Nicotinamide + H2O <-> Niacin + NH3  (cytosol)
   Genes: cby:CLM_1290

5. Nicotinate Phosphoribosyltransferase, EC 2.4.2.11
   PPi + Nicotinate ribonucleotide <-> PRPP + Niacin  (cytosol)
   Genes: aaxa:NCTC10138_01451 or cbi:CLJ_B1527

6. Nicotinate D-ribonucleoside:orthophosphate ribosyltransferase, EC 2.4.2.1
   Nicotinate D-ribonucleoside + Phosphate <-> H+ + Niacin + Ribose 1-phosphate  (cytosol)
   Genes: cbi:CLJ_B2037

7. N-Ribosylnicotinamide:orthophosphate ribosyltransferase, EC 2.4.2.1
   Phosphate + N-Ribosylnicotinamide <-> H+ + Nicotinamide + Ribose 1-phosphate  (cytosol)
   Genes: cbi:CLJ_B2037

8. ATP:N-ribosylnicotinamide 5'-phosphotransferase, EC 2.7.1.22
   ATP + N-Ribosylnicotinamide <-> ADP + H+ + Nicotinamide ribonucleotide  (cytosol)
   Genes: smf:Smon_0517

9. Atp:Nicotinamide-Nucleotide Adenylyltransferase, Nucleus, EC 2.7.7.1, 2.7.7.18
   ATP + Nicotinamide ribonucleotide <-> NAD + PPi  (cytosol)
   Genes: cbo:CBO2984 or cst:CLOST_1369 or clt:CM240_1495 or smf:Smon_0517

10. Nicotinamide-D-ribonucleotide amidohydrolase, EC 3.5.1.42
   H2O + Nicotinamide ribonucleotide <-> NH3 + Nicotinate ribonucleotide  (cytosol)
   Genes: cbi:CLJ_B0259

11. Nicotinate D-ribonucleotide phosphohydrolase, EC 3.1.3.5
   Nicotinate ribonucleotide + H2O -> Nicotinate D-ribonucleoside + Phosphate  (cytosol)
   Genes: cbi:CLJ_B0281 or tco:Theco_3574

12. Deamino-NAD+ nucleotidohydrolase, EC 3.6.1.22, 3.6.1.9
   Deamido-NAD + H2O <-> AMP + 2 H+ + Nicotinate ribonucleotide  (cytosol)
   Genes: cbi:CLJ_B0042 or bhu:bhn_I2652

13. Atp:Nicotinamide-Nucleotide Adenylyltransferase, Nucleus, EC 2.7.7.1, 2.7.7.18
   ATP + Nicotinate ribonucleotide -> PPi + Deamido-NAD  (cytosol)
   Genes: cbo:CBO2984 or cst:CLOST_1369 or clt:CM240_1495 or smf:Smon_0517

14. Nad(+) Synthase (Glutamine-Hydrolysing), EC 6.3.5.1
   H2O + ATP + L-Glutamine + Deamido-NAD -> NAD + PPi + AMP + L-Glutamate + 2 H+  (cytosol)
   Genes: cbi:CLJ_B0614

15. L-Aspartate Oxidase, EC 1.4.3.16
   O2 + L-Aspartate -> H2O2 + Iminoaspartate  (cytosol)
   Genes: cbi:CLJ_B1550 or lmoi:VV02_19725

16. Quinolinate Synthase, EC 2.5.1.72
   Iminoaspartate + Glycerone-phosphate -> Quinolinate + 2 H2O + Phosphate + H+  (cytosol)
   Genes: cbi:CLJ_B1551

17. Rxnbwi-19.X, EC 2.7.1.23
   ATP + NAD <-> NADP + ADP + H+  (cytosol)
   Genes: cbi:CLJ_B2066

Genes: cbi:CLJ_B0281, tco:Theco_3574, cby:CLM_1290, aaxa:NCTC10138_01451, cbi:CLJ_B1527, cbi:CLJ_B2851, cbi:CLJ_B1551, cbi:CLJ_B0042, bhu:bhn_I2652, cbi:CLJ_B1550, lmoi:VV02_19725, cbi:CLJ_B2037, cbi:CLJ_B0614, cbo:CBO2984, cst:CLOST_1369, clt:CM240_1495, smf:Smon_0517, cbi:CLJ_B0259, cbi:CLJ_B2066